Enterobacter-Hormaechei (paromita98/RECONSTRUCTION-OF-GENOME-SCALE-METABOLIC-MODEL): rutin degradation (plants)
Organism: Enterobacter hormaechei
3 reactions.

1. D-Glucosyl-N-acylsphingosine glucohydrolase (rxn01089_c0), EC 3.2.1.62
   H2O + Glucocerebroside → D-Glucose + Ceramide  (cytosol)

2. Glycosyl-N-acylsphingosine glycohydrolase (rxn06013_c0), EC 3.2.1.62
   Ceramide + Sugar → H2O + Glycosyl-N-acylsphingosine  (cytosol)

3. D-Galactosyl-N-acylsphingosine galactohydrolase (rxn01091_c0), EC 3.2.1.62
   H2O + Cerebroside → Galactose + Ceramide  (cytosol)